One subsystem of BiGGr 562_54032, a genome-scale metabolic model of Escherichia coli (genome 562.54032): 246 reactions and 24 genes (part 2 of 2).

121. Phosphatidylserine syntase (n-C12:0)
   CDP-1,2-didodecanoylglycerol + L-serine → Phosphatidylserine (didodecanoyl, n-C12:0) + cytidine 5'-monophosphate(2-) + hydron  (cytosol)
   Genes: HKJMPFOO_02478

122. CDP-Diacylglycerol pyrophostatase (n-C18:0)
   CDP-1,2-dioctadecanoylglycerol + water → 1,2-dioctadecanoyl-sn-glycerol 3-phosphate + cytidine 5'-monophosphate(2-) + 2 hydron  (cytosol)
   Genes: HKJMPFOO_03853

123. CDP-Diacylglycerol pyrophostatase (n-C14:0)
   CDP-1,2-ditetradecanoylglycerol + water → cytidine 5'-monophosphate(2-) + 2 hydron + 1,2-dimyrsitoylphosphatidate(2-)  (cytosol)
   Genes: HKJMPFOO_03853

124. Phosphatidylserine syntase (n-C18:1)
   CDP-1,2-dioctadec-11-enoylglycerol + L-serine → Phosphatidylserine (dioctadec-11-enoyl, n-C18:1) + cytidine 5'-monophosphate(2-) + hydron  (cytosol)
   Genes: HKJMPFOO_02478

125. Phosphatidylserine syntase (n-C16:1)
   CDP-1,2-dihexadec-9-enoylglycerol + L-serine → Phosphatidylserine (dihexadec-9-enoyl, n-C16:1) + cytidine 5'-monophosphate(2-) + hydron  (cytosol)
   Genes: HKJMPFOO_02478

126. Phosphatidylserine syntase (n-C16:0)
   CDP-dipalmitoyl-sn-glycerol(2-) + L-serine → Phosphatidylserine (dihexadecanoyl, n-C16:0) + cytidine 5'-monophosphate(2-) + hydron  (cytosol)
   Genes: HKJMPFOO_02478

127. Phosphatidylserine syntase (n-C14:1)
   CDP-1,2-ditetradec-7-enoylglycerol + L-serine → Phosphatidylserine (ditetradec-7-enoyl, n-C14:1) + cytidine 5'-monophosphate(2-) + hydron  (cytosol)
   Genes: HKJMPFOO_02478

128. Glycerophosphodiester phosphodiesterase (Glycerophosphoinositol), EC 3.1.4.44
   1-(sn-glycero-3-O-phosphonato)-1D-myo-inositol + water → sn-glycerol 3-phosphate(2-) + hydron + myo-inositol  (cytosol)
   Genes: HKJMPFOO_03361

129. Glycerophosphodiester phosphodiesterase (Glycerophosphocholine), EC 3.1.4.2, 3.1.4.46
   choline alfoscerate + water → choline + sn-glycerol 3-phosphate(2-) + hydron  (periplasm)
   Genes: HKJMPFOO_02149

130. Glycerophosphodiester phosphodiesterase (Glycerophosphoinositol), EC 3.1.4.44
   1-(sn-glycero-3-O-phosphonato)-1D-myo-inositol + water → sn-glycerol 3-phosphate(2-) + hydron + myo-inositol  (periplasm)
   Genes: HKJMPFOO_02149

131. Glycerophosphodiester phosphodiesterase (Glycerophosphoserine), EC 3.1.4.46
   sn-glycero-3-phosphoserine(1-) + water → sn-glycerol 3-phosphate(2-) + hydron + L-serine  (periplasm)
   Genes: HKJMPFOO_02149

132. Phospholipase A1 (phosphatidylethanolamine, n-C14:0) (periplasm)
   Phosphatidylethanolamine (ditetradecanoyl, n-C14:0) + water → PE(0:0/14:0) + hydron + tetradecanoate  (periplasm)
   Genes: HKJMPFOO_03755

133. Lysophospholipase L2 (2-acylglycerophosphoethanolamine, n-C14:0)
   PE(0:0/14:0) + water → glycerophosphatidylethanolamine + hydron + tetradecanoate  (cytosol)
   Genes: HKJMPFOO_03759

134. Phospholipase A1 (phosphatidylethanolamine, n-C16:0) (periplasm), EC 3.1.1.32
   water + 1,2-dihexadecanoyl-sn-glycero-3-phosphoethanolamine zwitterion → 2-hexadecanoyl-sn-glycero-3-phosphoethanolamine zwitterion + hydron + hexadecanoate  (periplasm)
   Genes: HKJMPFOO_03755

135. Phospholipase A1 (phosphatidylethanolamine, n-C16:1) (periplasm)
   Phosphatidylethanolamine (dihexadec-9enoyl, n-C16:1) + water → 2-Acyl-sn-glycero-3-phosphoethanolamine (n-C16:1) + hydron + palmitoleate  (periplasm)
   Genes: HKJMPFOO_03755

136. Lysophospholipase L2 (2-acylglycerophosphoethanolamine, n-C18:0), EC 3.1.1.5
   2-octadecanoyl-sn-glycero-3-phosphoethanolamine + water → glycerophosphatidylethanolamine + hydron + octadecanoate  (cytosol)
   Genes: HKJMPFOO_03759

137. Lysophospholipase L2 (2-acylglycerophosphoglycerol, n-C16:1)
   2-Acyl-sn-glycero-3-phosphoglycerol (n-C16:1) + water → sn-glycero-3-phosphoglycerol(1-) + hydron + palmitoleate  (cytosol)
   Genes: HKJMPFOO_03759

138. Lysophospholipase L2 (2-acylglycerophosphoglycerol, n-C18:1)
   2-Acyl-sn-glycero-3-phosphoglycerol (n-C18:1) + water → sn-glycero-3-phosphoglycerol(1-) + hydron + oleate  (cytosol)
   Genes: HKJMPFOO_03759

139. Lysophospholipase L2 (2-acylglycerophosphoethanolamine, n-C14:1)
   2-Acyl-sn-glycero-3-phosphoethanolamine (n-C14:1) + water → glycerophosphatidylethanolamine + hydron + myristoleate  (cytosol)
   Genes: HKJMPFOO_03759

140. Lysophospholipase L2 (2-acylglycerophosphoethanolamine, n-C16:1)
   2-Acyl-sn-glycero-3-phosphoethanolamine (n-C16:1) + water → glycerophosphatidylethanolamine + hydron + palmitoleate  (cytosol)
   Genes: HKJMPFOO_03759

141. Lysophospholipase L2 (2-acylglycerophosphoethanolamine, n-C18:1)
   2-Acyl-sn-glycero-3-phosphoethanolamine (n-C18:1) + water → glycerophosphatidylethanolamine + hydron + oleate  (cytosol)
   Genes: HKJMPFOO_03759

142. Lysophospholipase L2 (2-acylglycerophosphoglycerol, n-C18:0)
   2-Acyl-sn-glycero-3-phosphoglycerol (n-C18:0) + water → sn-glycero-3-phosphoglycerol(1-) + hydron + octadecanoate  (cytosol)
   Genes: HKJMPFOO_03759

143. Lysophospholipase L2 (2-acylglycerophosphoglycerol, n-C14:1)
   2-Acyl-sn-glycero-3-phosphoglycerol (n-C14:1) + water → sn-glycero-3-phosphoglycerol(1-) + hydron + myristoleate  (cytosol)
   Genes: HKJMPFOO_03759

144. Phospholipase A1 (phosphatidylethanolamine, n-C12:0) (periplasm)
   Phosphatidylethanolamine (didodecanoyl, n-C12:0) + water → 2-Acyl-sn-glycero-3-phosphoethanolamine (n-C12:0) + dodecanoate + hydron  (periplasm)
   Genes: HKJMPFOO_03755

145. Phospholipase A1 (phosphatidylethanolamine, n-C18:1) (periplasm)
   Phosphatidylethanolamine (dioctadec-11-enoyl, n-C18:1) + water → 2-Acyl-sn-glycero-3-phosphoethanolamine (n-C18:1) + hydron + oleate  (periplasm)
   Genes: HKJMPFOO_03755

146. Phosphatidylglycerol phosphate phosphatase (periplasm, n-C14:0)
   Phosphatidylglycerophosphate (ditetradecanoyl, n-C14:0) + water → Phosphatidylglycerol (ditetradecanoyl, n-C14:0) + hydrogenphosphate  (periplasm)
   Genes: HKJMPFOO_00302 or HKJMPFOO_01206

147. Phospholipase A1 (phosphatidylglycerol, n-C14:0) (periplasm)
   Phosphatidylglycerol (ditetradecanoyl, n-C14:0) + water → 2-Acyl-sn-glycero-3-phosphoglycerol (n-C14:0) + hydron + tetradecanoate  (periplasm)
   Genes: HKJMPFOO_03755

148. Phospholipase A2 (phosphatidylglycerol, n-C14:0) (periplasm)
   Phosphatidylglycerol (ditetradecanoyl, n-C14:0) + water → 1-tetradecanoyl-sn-glycero-3-phospho-(1'-sn-glycerol)(1-) + hydron + tetradecanoate  (periplasm)
   Genes: HKJMPFOO_03755

149. Lysophospholipase L1 (2-acylglycerophosphoglycerol, n-C14:0) (periplasm)
   1-tetradecanoyl-sn-glycero-3-phospho-(1'-sn-glycerol)(1-) + water → sn-glycero-3-phosphoglycerol(1-) + hydron + tetradecanoate  (periplasm)
   Genes: HKJMPFOO_00378

150. Glycerophosphodiester phosphodiesterase (Glycerophosphoglycerol), EC 3.1.4.46
   sn-glycero-3-phosphoglycerol(1-) + water → sn-glycerol 3-phosphate(2-) + glycerol + hydron  (periplasm)
   Genes: HKJMPFOO_02149

151. Cardiolipin synthase (periplasmic, n-C18:0)
   2 Phosphatidylglycerol (dioctadecanoyl, n-C18:0) ⇌ Cardiolipin (tetraoctadecanoyl, n-C18:0) + glycerol  (periplasm)
   Genes: HKJMPFOO_01160 or HKJMPFOO_00670

152. Cardiolipin hydrolase (periplasm, n-C18:0)
   Cardiolipin (tetraoctadecanoyl, n-C18:0) + water → 1,2-dioctadecanoyl-sn-glycerol 3-phosphate + Phosphatidylglycerol (dioctadecanoyl, n-C18:0) + hydron  (periplasm)

153. Phosphatidate phosphatase (periplasmic, n-C18:0)
   1,2-dioctadecanoyl-sn-glycerol 3-phosphate + water → 1,2-dioctadecanoyl-sn-glycerol + hydrogenphosphate  (periplasm)
   Genes: HKJMPFOO_01206

154. Phospholipase A2 (phosphatidate, n-C18:0) (periplasm)
   1,2-dioctadecanoyl-sn-glycerol 3-phosphate + water → 1-stearoyl-sn-glycero-3-phosphate(2-) + hydron + octadecanoate  (periplasm)
   Genes: HKJMPFOO_03755

155. Lysophospholipase L1 (2-acylglycerophosphotidate, n-C18:0) (periplasm), EC 3.1.1.5
   1-stearoyl-sn-glycero-3-phosphate(2-) + water → sn-glycerol 3-phosphate(2-) + hydron + octadecanoate  (periplasm)
   Genes: HKJMPFOO_00378

156. Phospholipase A1 (phosphatidate, n-C18:0) (periplasm)
   1,2-dioctadecanoyl-sn-glycerol 3-phosphate + water → 2-octadecanoyl-sn-glycerol 3-phosphate + octadecanoate  (periplasm)
   Genes: HKJMPFOO_03755

157. Phospholipase A1 (phosphatidylglycerol, n-C18:0) (periplasm)
   Phosphatidylglycerol (dioctadecanoyl, n-C18:0) + water → 2-Acyl-sn-glycero-3-phosphoglycerol (n-C18:0) + hydron + octadecanoate  (periplasm)
   Genes: HKJMPFOO_03755

158. Phospholipase A2 (phosphatidylglycerol, n-C18:0) (periplasm)
   Phosphatidylglycerol (dioctadecanoyl, n-C18:0) + water → 1-octadecanoyl-sn-glycero-3-phospho-(1'-sn-glycerol)(1-) + hydron + octadecanoate  (periplasm)
   Genes: HKJMPFOO_03755

159. Lysophospholipase L1 (2-acylglycerophosphoglycerol, n-C18:0) (periplasm)
   1-octadecanoyl-sn-glycero-3-phospho-(1'-sn-glycerol)(1-) + water → sn-glycero-3-phosphoglycerol(1-) + hydron + octadecanoate  (periplasm)
   Genes: HKJMPFOO_00378

160. Cardiolipin synthase (periplasmic, n-C18:1)
   2 Phosphatidylglycerol (dioctadec-11-enoyl, n-C18:1) ⇌ Cardiolipin (tetraoctadec-11-enoyl, n-C18:1) + glycerol  (periplasm)
   Genes: HKJMPFOO_01160 or HKJMPFOO_00670

161. Cardiolipin hydrolase (periplasm, n-C18:1)
   Cardiolipin (tetraoctadec-11-enoyl, n-C18:1) + water → 1,2-dioctadec-11-enoyl-sn-glycerol 3-phosphate + Phosphatidylglycerol (dioctadec-11-enoyl, n-C18:1) + hydron  (periplasm)

162. Phospholipase A1 (phosphatidate, n-C18:1) (periplasm)
   1,2-dioctadec-11-enoyl-sn-glycerol 3-phosphate + water → 2-octadec-11-enoyl-sn-glycerol 3-phosphate + oleate  (periplasm)
   Genes: HKJMPFOO_03755

163. Phospholipase A2 (phosphatidate, n-C18:1) (periplasm)
   1,2-dioctadec-11-enoyl-sn-glycerol 3-phosphate + water → 1-octadec-11-enoyl-sn-glycerol 3-phosphate + hydron + oleate  (periplasm)
   Genes: HKJMPFOO_03755

164. Lysophospholipase L1 (2-acylglycerophosphotidate, n-C18:1) (periplasm)
   1-octadec-11-enoyl-sn-glycerol 3-phosphate + water → sn-glycerol 3-phosphate(2-) + hydron + oleate  (periplasm)
   Genes: HKJMPFOO_00378

165. Phosphatidate phosphatase (periplasmic, n-C18:1)
   1,2-dioctadec-11-enoyl-sn-glycerol 3-phosphate + water → 1,2-di-[(11Z)-octadecenoyl]glycerol + hydrogenphosphate  (periplasm)
   Genes: HKJMPFOO_01206

166. Phospholipase A1 (phosphatidylglycerol, n-C18:1) (periplasm)
   Phosphatidylglycerol (dioctadec-11-enoyl, n-C18:1) + water → 2-Acyl-sn-glycero-3-phosphoglycerol (n-C18:1) + hydron + oleate  (periplasm)
   Genes: HKJMPFOO_03755

167. Phospholipase A2 (phosphatidylglycerol, n-C18:1) (periplasm)
   Phosphatidylglycerol (dioctadec-11-enoyl, n-C18:1) + water → 1-Acyl-sn-glycero-3-phosphoglycerol (n-C18:1) + hydron + oleate  (periplasm)
   Genes: HKJMPFOO_03755

168. Lysophospholipase L1 (2-acylglycerophosphoglycerol, n-C18:1) (periplasm)
   1-Acyl-sn-glycero-3-phosphoglycerol (n-C18:1) + water → sn-glycero-3-phosphoglycerol(1-) + hydron + oleate  (periplasm)
   Genes: HKJMPFOO_00378

169. Cardiolipin synthase (periplasmic, n-C12:0)
   2 Phosphatidylglycerol (didodecanoyl, n-C12:0) ⇌ Cardiolipin (tetradodecanoyl, n-C12:0) + glycerol  (periplasm)
   Genes: HKJMPFOO_00670 or HKJMPFOO_01160

170. Cardiolipin hydrolase (periplasm, n-C12:0)
   Cardiolipin (tetradodecanoyl, n-C12:0) + water → 1,2-didodecanoyl-sn-glycerol 3-phosphate + Phosphatidylglycerol (didodecanoyl, n-C12:0) + hydron  (periplasm)

171. Phosphatidate phosphatase (periplasmic, n-C12:0)
   1,2-didodecanoyl-sn-glycerol 3-phosphate + water → 1,2-dilauroyl-sn-glycerol + hydrogenphosphate  (periplasm)
   Genes: HKJMPFOO_01206

172. Phospholipase A2 (phosphatidate, n-C12:0) (periplasm)
   1,2-didodecanoyl-sn-glycerol 3-phosphate + water → 1-lauroyl-sn-glycerol 3-phosphate(2-) + dodecanoate + hydron  (periplasm)
   Genes: HKJMPFOO_03755

173. Lysophospholipase L1 (2-acylglycerophosphotidate, n-C12:0) (periplasm), EC 3.1.1.5
   1-lauroyl-sn-glycerol 3-phosphate(2-) + water → dodecanoate + sn-glycerol 3-phosphate(2-) + hydron  (periplasm)
   Genes: HKJMPFOO_00378

174. Phospholipase A1 (phosphatidate, n-C12:0) (periplasm)
   1,2-didodecanoyl-sn-glycerol 3-phosphate + water → 2-dodecanoyl-sn-glycerol 3-phosphate + dodecanoate  (periplasm)
   Genes: HKJMPFOO_03755

175. Phospholipase A1 (phosphatidylglycerol, n-C12:0) (periplasm)
   Phosphatidylglycerol (didodecanoyl, n-C12:0) + water → 2-Acyl-sn-glycero-3-phosphoglycerol (n-C12:0) + dodecanoate + hydron  (periplasm)
   Genes: HKJMPFOO_03755

176. Phospholipase A2 (phosphatidylglycerol, n-C12:0) (periplasm)
   Phosphatidylglycerol (didodecanoyl, n-C12:0) + water → 1-Acyl-sn-glycero-3-phosphoglycerol (n-C12:0) + dodecanoate + hydron  (periplasm)
   Genes: HKJMPFOO_03755

177. Lysophospholipase L1 (2-acylglycerophosphoglycerol, n-C12:0) (periplasm)
   1-Acyl-sn-glycero-3-phosphoglycerol (n-C12:0) + water → dodecanoate + sn-glycero-3-phosphoglycerol(1-) + hydron  (periplasm)
   Genes: HKJMPFOO_00378

178. Cardiolipin synthase (periplasmic, n-C16:0)
   2 Phosphatidylglycerol (dihexadecanoyl, n-C16:0) ⇌ Cardiolipin (tetrahexadecanoyl, n-C16:0) + glycerol  (periplasm)
   Genes: HKJMPFOO_00670 or HKJMPFOO_01160

179. Cardiolipin hydrolase (periplasm, n-C16:0)
   Cardiolipin (tetrahexadecanoyl, n-C16:0) + water → Phosphatidylglycerol (dihexadecanoyl, n-C16:0) + hydron + 1,2-dihexadecanoyl-sn-glycerol-3-phosphate(2-)  (periplasm)

180. Phospholipase A2 (phosphatidylglycerol, n-C16:0) (periplasm)
   Phosphatidylglycerol (dihexadecanoyl, n-C16:0) + water → 1-hexadecanoyl-sn-glycero-3-phospho-(1'-sn-glycerol)(1-) + hydron + hexadecanoate  (periplasm)
   Genes: HKJMPFOO_03755

181. Lysophospholipase L1 (2-acylglycerophosphoglycerol, n-C16:0) (periplasm)
   1-hexadecanoyl-sn-glycero-3-phospho-(1'-sn-glycerol)(1-) + water → sn-glycero-3-phosphoglycerol(1-) + hydron + hexadecanoate  (periplasm)
   Genes: HKJMPFOO_00378

182. Phospholipase A1 (phosphatidylglycerol, n-C16:0) (periplasm)
   Phosphatidylglycerol (dihexadecanoyl, n-C16:0) + water → 2-Acyl-sn-glycero-3-phosphoglycerol (n-C16:0) + hydron + hexadecanoate  (periplasm)
   Genes: HKJMPFOO_03755

183. Phosphatidate phosphatase (periplasmic, n-C16:0), EC 3.1.3.4
   water + 1,2-dihexadecanoyl-sn-glycerol-3-phosphate(2-) → 1,2-dipalmitoyl-sn-glycerol + hydrogenphosphate  (periplasm)
   Genes: HKJMPFOO_01206

184. Phospholipase A2 (phosphatidate, n-C16:0) (periplasm), EC 3.1.1.4
   water + 1,2-dihexadecanoyl-sn-glycerol-3-phosphate(2-) → 1-palmitoyl-sn-glycerol 3-phosphate(2-) + hydron + hexadecanoate  (periplasm)
   Genes: HKJMPFOO_03755

185. Lysophospholipase L1 (2-acylglycerophosphotidate, n-C16:0) (periplasm), EC 3.1.1.5
   1-palmitoyl-sn-glycerol 3-phosphate(2-) + water → sn-glycerol 3-phosphate(2-) + hydron + hexadecanoate  (periplasm)
   Genes: HKJMPFOO_00378

186. Phospholipase A1 (phosphatidate, n-C16:0) (periplasm)
   water + 1,2-dihexadecanoyl-sn-glycerol-3-phosphate(2-) → 2-hexadecanoyl-sn-glycerol 3-phosphate + hexadecanoate  (periplasm)
   Genes: HKJMPFOO_03755

187. Cardiolipin synthase (periplasmic, n-C16:1)
   2 Phosphatidylglycerol (dihexadec-9-enoyl, n-C16:1) ⇌ Cardiolipin (tetrahexadec-9-enoyl, n-C16:1) + glycerol  (periplasm)
   Genes: HKJMPFOO_01160 or HKJMPFOO_00670

188. Cardiolipin hydrolase (periplasm, n-C16:1)
   Cardiolipin (tetrahexadec-9-enoyl, n-C16:1) + water → 1,2-dihexadec-9-enoyl-sn-glycerol 3-phosphate + Phosphatidylglycerol (dihexadec-9-enoyl, n-C16:1) + hydron  (periplasm)

189. Phosphatidate phosphatase (periplasmic, n-C16:1)
   1,2-dihexadec-9-enoyl-sn-glycerol 3-phosphate + water → 1,2-di-palmitoleoyl-2-sn-glycerol + hydrogenphosphate  (periplasm)
   Genes: HKJMPFOO_01206

190. Phospholipase A2 (phosphatidate, n-C16:1) (periplasm)
   1,2-dihexadec-9-enoyl-sn-glycerol 3-phosphate + water → 1-hexadec-9-enoyl-sn-glycerol 3-phosphate + hydron + palmitoleate  (periplasm)
   Genes: HKJMPFOO_03755

191. Lysophospholipase L1 (2-acylglycerophosphotidate, n-C16:1) (periplasm)
   1-hexadec-9-enoyl-sn-glycerol 3-phosphate + water → sn-glycerol 3-phosphate(2-) + hydron + palmitoleate  (periplasm)
   Genes: HKJMPFOO_00378

192. Phospholipase A1 (phosphatidate, n-C16:1) (periplasm)
   1,2-dihexadec-9-enoyl-sn-glycerol 3-phosphate + water → 2-hexadec-9-enoyl-sn-glycerol 3-phosphate + palmitoleate  (periplasm)
   Genes: HKJMPFOO_03755

193. Phospholipase A1 (phosphatidylglycerol, n-C16:1) (periplasm)
   Phosphatidylglycerol (dihexadec-9-enoyl, n-C16:1) + water → 2-Acyl-sn-glycero-3-phosphoglycerol (n-C16:1) + hydron + palmitoleate  (periplasm)
   Genes: HKJMPFOO_03755

194. Phospholipase A2 (phosphatidylglycerol, n-C16:1) (periplasm)
   Phosphatidylglycerol (dihexadec-9-enoyl, n-C16:1) + water → 1-Acyl-sn-glycero-3-phosphoglycerol (n-C16:1) + hydron + palmitoleate  (periplasm)
   Genes: HKJMPFOO_03755

195. Lysophospholipase L1 (2-acylglycerophosphoglycerol, n-C16:1) (periplasm)
   1-Acyl-sn-glycero-3-phosphoglycerol (n-C16:1) + water → sn-glycero-3-phosphoglycerol(1-) + hydron + palmitoleate  (periplasm)
   Genes: HKJMPFOO_00378

196. Cardiolipin synthase (periplasmic, n-C14:0)
   2 Phosphatidylglycerol (ditetradecanoyl, n-C14:0) ⇌ Cardiolipin (tetratetradecanoyl, n-C14:0) + glycerol  (periplasm)
   Genes: HKJMPFOO_01160 or HKJMPFOO_00670

197. Cardiolipin hydrolase (periplasm, n-C14:0)
   Cardiolipin (tetratetradecanoyl, n-C14:0) + water → Phosphatidylglycerol (ditetradecanoyl, n-C14:0) + hydron + 1,2-dimyrsitoylphosphatidate(2-)  (periplasm)

198. Phosphatidate phosphatase (periplasmic, n-C14:0)
   water + 1,2-dimyrsitoylphosphatidate(2-) → 1,2 ditetradecanoylglycerol + hydrogenphosphate  (periplasm)
   Genes: HKJMPFOO_01206

199. Phospholipase A2 (phosphatidate, n-C14:0) (periplasm)
   water + 1,2-dimyrsitoylphosphatidate(2-) → 1-tetradecanoyl-sn-glycerol 3-phosphate + hydron + tetradecanoate  (periplasm)
   Genes: HKJMPFOO_03755

200. Lysophospholipase L1 (2-acylglycerophosphotidate, n-C14:0) (periplasm)
   1-tetradecanoyl-sn-glycerol 3-phosphate + water → sn-glycerol 3-phosphate(2-) + hydron + tetradecanoate  (periplasm)
   Genes: HKJMPFOO_00378

201. Phospholipase A1 (phosphatidate, n-C14:0) (periplasm)
   water + 1,2-dimyrsitoylphosphatidate(2-) → 2-tetradecanoyl-sn-glycerol 3-phosphate + tetradecanoate  (periplasm)
   Genes: HKJMPFOO_03755

202. Cardiolipin synthase (periplasmic, n-C14:1)
   2 Phosphatidylglycerol (ditetradec-7-enoyl, n-C14:1) ⇌ Cardiolipin (tetratetradec-7-enoyl, n-C14:1) + glycerol  (periplasm)
   Genes: HKJMPFOO_01160 or HKJMPFOO_00670

203. Cardiolipin hydrolase (periplasm, n-C14:1)
   Cardiolipin (tetratetradec-7-enoyl, n-C14:1) + water → 1,2-ditetradec-7-enoyl-sn-glycerol 3-phosphate + Phosphatidylglycerol (ditetradec-7-enoyl, n-C14:1) + hydron  (periplasm)

204. Phosphatidate phosphatase (periplasmic, n-C14:1)
   1,2-ditetradec-7-enoyl-sn-glycerol 3-phosphate + water → 1,2-di-(7Z-tetradecenoyl)-sn-glycerol + hydrogenphosphate  (periplasm)
   Genes: HKJMPFOO_01206

205. Phospholipase A2 (phosphatidate, n-C14:1) (periplasm)
   1,2-ditetradec-7-enoyl-sn-glycerol 3-phosphate + water → 1-tetradec-7-enoyl-sn-glycerol 3-phosphate + hydron + myristoleate  (periplasm)
   Genes: HKJMPFOO_03755

206. Lysophospholipase L1 (2-acylglycerophosphotidate, n-C14:1) (periplasm)
   1-tetradec-7-enoyl-sn-glycerol 3-phosphate + water → sn-glycerol 3-phosphate(2-) + hydron + myristoleate  (periplasm)
   Genes: HKJMPFOO_00378

207. Phospholipase A1 (phosphatidate, n-C14:1) (periplasm)
   1,2-ditetradec-7-enoyl-sn-glycerol 3-phosphate + water → 2-tetradec-7-enoyl-sn-glycerol 3-phosphate + myristoleate  (periplasm)
   Genes: HKJMPFOO_03755

208. Phospholipase A1 (phosphatidylglycerol, n-C14:1) (periplasm)
   Phosphatidylglycerol (ditetradec-7-enoyl, n-C14:1) + water → 2-Acyl-sn-glycero-3-phosphoglycerol (n-C14:1) + hydron + myristoleate  (periplasm)
   Genes: HKJMPFOO_03755

209. Phospholipase A2 (phosphatidylglycerol, n-C14:1) (periplasm)
   Phosphatidylglycerol (ditetradec-7-enoyl, n-C14:1) + water → 1-Acyl-sn-glycero-3-phosphoglycerol (n-C14:1) + hydron + myristoleate  (periplasm)
   Genes: HKJMPFOO_03755

210. Lysophospholipase L1 (2-acylglycerophosphoglycerol, n-C14:1) (periplasm)
   1-Acyl-sn-glycero-3-phosphoglycerol (n-C14:1) + water → sn-glycero-3-phosphoglycerol(1-) + hydron + myristoleate  (periplasm)
   Genes: HKJMPFOO_00378

211. Phosphatidylglycerol phosphate phosphatase (periplasm, n-C14:1)
   Phosphatidylglycerophosphate (ditetradec-7-enoyl, n-C14:1) + water → Phosphatidylglycerol (ditetradec-7-enoyl, n-C14:1) + hydrogenphosphate  (periplasm)
   Genes: HKJMPFOO_00302 or HKJMPFOO_01206

212. Phosphatidylglycerol phosphate phosphatase (periplasm, n-C16:0)
   Phosphatidylglycerophosphate (dihexadecanoyl, n-C16:0) + water → Phosphatidylglycerol (dihexadecanoyl, n-C16:0) + hydrogenphosphate  (periplasm)
   Genes: HKJMPFOO_00302 or HKJMPFOO_01206

213. Phosphatidylglycerol phosphate phosphatase (periplasm, n-C18:0)
   Phosphatidylglycerophosphate (dioctadecanoyl, n-C18:0) + water → Phosphatidylglycerol (dioctadecanoyl, n-C18:0) + hydrogenphosphate  (periplasm)
   Genes: HKJMPFOO_00302 or HKJMPFOO_01206

214. Phospholipase A1 (phosphatidylethanolamine, n-C18:0) (periplasm), EC 3.1.1.32
   water + 1,2-distearoylphosphatidylethanolamine zwitterion → 2-octadecanoyl-sn-glycero-3-phosphoethanolamine + hydron + octadecanoate  (periplasm)
   Genes: HKJMPFOO_03755

215. Lysophospholipase L2 (2-acylglycerophosphotidate, n-C14:1)
   2-tetradec-7-enoyl-sn-glycerol 3-phosphate + water → sn-glycerol 3-phosphate(2-) + 2 hydron + myristoleate  (cytosol)
   Genes: HKJMPFOO_03759

216. Glycerophosphodiester phosphodiesterase (Glycerophosphoserine), EC 3.1.4.46
   sn-glycero-3-phosphoserine(1-) + water → sn-glycerol 3-phosphate(2-) + hydron + L-serine  (cytosol)
   Genes: HKJMPFOO_03361

217. Phospholipase A2 (phosphatidylethanolamine, n-C14:1) (periplasm)
   Phosphatidylethanolamine (ditetradec-7-enoyl, n-C14:1) + water → 1-Acyl-sn-glycero-3-phosphoethanolamine (n-C14:1) + hydron + myristoleate  (periplasm)
   Genes: HKJMPFOO_03755

218. Lysophospholipase L1 (2-acylglycerophosphoethanolamine, n-C14:1) (periplasm)
   1-Acyl-sn-glycero-3-phosphoethanolamine (n-C14:1) + water → glycerophosphatidylethanolamine + hydron + myristoleate  (periplasm)
   Genes: HKJMPFOO_00378

219. Glycerophosphodiester phosphodiesterase (Glycerophosphoethanolamine), EC 3.1.4.2, 3.1.4.46
   glycerophosphatidylethanolamine + water → ethanolaminium(1+) + sn-glycerol 3-phosphate(2-) + hydron  (periplasm)
   Genes: HKJMPFOO_02149

220. Phospholipase A2 (phosphatidylethanolamine, n-C18:1) (periplasm)
   Phosphatidylethanolamine (dioctadec-11-enoyl, n-C18:1) + water → 1-Acyl-sn-glycero-3-phosphoethanolamine (n-C18:1) + hydron + oleate  (periplasm)
   Genes: HKJMPFOO_03755

221. Lysophospholipase L1 (2-acylglycerophosphoethanolamine, n-C18:1) (periplasm)
   1-Acyl-sn-glycero-3-phosphoethanolamine (n-C18:1) + water → glycerophosphatidylethanolamine + hydron + oleate  (periplasm)
   Genes: HKJMPFOO_00378

222. Phospholipase A2 (phosphatidylethanolamine, n-C14:0) (periplasm)
   Phosphatidylethanolamine (ditetradecanoyl, n-C14:0) + water → 1-myristoyl-sn-glycero-3-phosphoethanolamine zwitterion + hydron + tetradecanoate  (periplasm)
   Genes: HKJMPFOO_03755

223. Lysophospholipase L1 (2-acylglycerophosphoethanolamine, n-C14:0) (periplasm)
   1-myristoyl-sn-glycero-3-phosphoethanolamine zwitterion + water → glycerophosphatidylethanolamine + hydron + tetradecanoate  (periplasm)
   Genes: HKJMPFOO_00378

224. Phospholipase A2 (phosphatidylethanolamine, n-C16:0) (periplasm)
   water + 1,2-dihexadecanoyl-sn-glycero-3-phosphoethanolamine zwitterion → 1-hexadecanoyl-sn-glycero-3-phosphoethanolamine zwitterion + hydron + hexadecanoate  (periplasm)
   Genes: HKJMPFOO_03755

225. Lysophospholipase L1 (2-acylglycerophosphoethanolamine, n-C16:0) (periplasm)
   1-hexadecanoyl-sn-glycero-3-phosphoethanolamine zwitterion + water → glycerophosphatidylethanolamine + hydron + hexadecanoate  (periplasm)
   Genes: HKJMPFOO_00378

226. Phosphatidylglycerol phosphate phosphatase (periplasm, n-C14:0)
   Phosphatidylglycerophosphate (didodecanoyl, n-C12:0) + water → Phosphatidylglycerol (didodecanoyl, n-C12:0) + hydrogenphosphate  (periplasm)
   Genes: HKJMPFOO_00302 or HKJMPFOO_01206

227. Phosphatidylglycerol phosphate phosphatase (periplasm, n-C18:1)
   Phosphatidylglycerophosphate (dioctadec-11-enoyl, n-C18:1) + water → Phosphatidylglycerol (dioctadec-11-enoyl, n-C18:1) + hydrogenphosphate  (periplasm)
   Genes: HKJMPFOO_00302 or HKJMPFOO_01206

228. Lysophospholipase L2 (2-acylglycerophosphoethanolamine, n-C16:0), EC 3.1.1.5
   2-hexadecanoyl-sn-glycero-3-phosphoethanolamine zwitterion + water → glycerophosphatidylethanolamine + hydron + hexadecanoate  (cytosol)
   Genes: HKJMPFOO_03759

229. Lysophospholipase L2 (2-acylglycerophosphoglycerol, n-C14:0)
   2-Acyl-sn-glycero-3-phosphoglycerol (n-C14:0) + water → sn-glycero-3-phosphoglycerol(1-) + hydron + tetradecanoate  (cytosol)
   Genes: HKJMPFOO_03759

230. Lysophospholipase L2 (2-acylglycerophosphoglycerol, n-C16:0)
   2-Acyl-sn-glycero-3-phosphoglycerol (n-C16:0) + water → sn-glycero-3-phosphoglycerol(1-) + hydron + hexadecanoate  (cytosol)
   Genes: HKJMPFOO_03759

231. Lysophospholipase L2 (2-acylglycerophosphoglycerol, n-C12:0)
   2-Acyl-sn-glycero-3-phosphoglycerol (n-C12:0) + water → dodecanoate + sn-glycero-3-phosphoglycerol(1-) + hydron  (cytosol)
   Genes: HKJMPFOO_03759

232. Phosphatidylglycerol phosphate phosphatase (periplasm, n-C16:1)
   Phosphatidylglycerophosphate (dihexadec-9-enoyl, n-C16:1) + water → Phosphatidylglycerol (dihexadec-9-enoyl, n-C16:1) + hydrogenphosphate  (periplasm)
   Genes: HKJMPFOO_00302 or HKJMPFOO_01206

233. Phospholipase A1 (phosphatidylethanolamine, n-C14:1) (periplasm)
   Phosphatidylethanolamine (ditetradec-7-enoyl, n-C14:1) + water → 2-Acyl-sn-glycero-3-phosphoethanolamine (n-C14:1) + hydron + myristoleate  (periplasm)
   Genes: HKJMPFOO_03755

234. Lysophospholipase L2 (2-acylglycerophosphoethanolamine, n-C12:0)
   2-Acyl-sn-glycero-3-phosphoethanolamine (n-C12:0) + water → dodecanoate + glycerophosphatidylethanolamine + hydron  (cytosol)
   Genes: HKJMPFOO_03759

235. Phospholipase A2 (phosphatidylethanolamine, n-C12:0) (periplasm)
   Phosphatidylethanolamine (didodecanoyl, n-C12:0) + water → PE(12:0/0:0) + dodecanoate + hydron  (periplasm)
   Genes: HKJMPFOO_03755

236. Lysophospholipase L1 (2-acylglycerophosphoethanolamine, n-C12:0) (periplasm)
   PE(12:0/0:0) + water → dodecanoate + glycerophosphatidylethanolamine + hydron  (periplasm)
   Genes: HKJMPFOO_00378

237. Lysophospholipase L2 (2-acylglycerophosphotidate, n-C12:0)
   2-dodecanoyl-sn-glycerol 3-phosphate + water → dodecanoate + sn-glycerol 3-phosphate(2-) + 2 hydron  (cytosol)
   Genes: HKJMPFOO_03759

238. Phospholipase A2 (phosphatidylethanolamine, n-C16:1) (periplasm)
   Phosphatidylethanolamine (dihexadec-9enoyl, n-C16:1) + water → 1-Acyl-sn-glycero-3-phosphoethanolamine (n-C16:1) + hydron + palmitoleate  (periplasm)
   Genes: HKJMPFOO_03755

239. Lysophospholipase L1 (2-acylglycerophosphoethanolamine, n-C16:1) (periplasm)
   1-Acyl-sn-glycero-3-phosphoethanolamine (n-C16:1) + water → glycerophosphatidylethanolamine + hydron + palmitoleate  (periplasm)
   Genes: HKJMPFOO_00378

240. Phospholipase A2 (phosphatidylethanolamine, n-C18:0) (periplasm)
   water + 1,2-distearoylphosphatidylethanolamine zwitterion → 1-stearoyl-sn-glycero-3-phosphoethanolamine + hydron + octadecanoate  (periplasm)
   Genes: HKJMPFOO_03755

241. Lysophospholipase L1 (2-acylglycerophosphoethanolamine, n-C18:0) (periplasm)
   1-stearoyl-sn-glycero-3-phosphoethanolamine + water → glycerophosphatidylethanolamine + hydron + octadecanoate  (periplasm)
   Genes: HKJMPFOO_00378

242. Lysophospholipase L2 (2-acylglycerophosphotidate, n-C14:0)
   2-tetradecanoyl-sn-glycerol 3-phosphate + water → sn-glycerol 3-phosphate(2-) + 2 hydron + tetradecanoate  (cytosol)
   Genes: HKJMPFOO_03759

243. Lysophospholipase L2 (2-acylglycerophosphotidate, n-C16:0)
   2-hexadecanoyl-sn-glycerol 3-phosphate + water → sn-glycerol 3-phosphate(2-) + 2 hydron + hexadecanoate  (cytosol)
   Genes: HKJMPFOO_03759

244. Lysophospholipase L2 (2-acylglycerophosphotidate, n-C16:1)
   2-hexadec-9-enoyl-sn-glycerol 3-phosphate + water → sn-glycerol 3-phosphate(2-) + 2 hydron + palmitoleate  (cytosol)
   Genes: HKJMPFOO_03759

245. Lysophospholipase L2 (2-acylglycerophosphotidate, n-C18:0)
   2-octadecanoyl-sn-glycerol 3-phosphate + water → sn-glycerol 3-phosphate(2-) + 2 hydron + octadecanoate  (cytosol)
   Genes: HKJMPFOO_03759

246. Lysophospholipase L2 (2-acylglycerophosphotidate, n-C18:1)
   2-octadec-11-enoyl-sn-glycerol 3-phosphate + water → sn-glycerol 3-phosphate(2-) + 2 hydron + oleate  (cytosol)
   Genes: HKJMPFOO_03759

Subsystem: Glycerophospholipid Metabolism